A KEGG organism pathway
Organism: Onychostoma macrolepis (Eukaryotes > Animals > Fishes > Cypriniformes) (part 2 of 14)
Derived from the reference map by orthology, which does not show that the pathway is active here.

## Reaction sequence 5
4) (GlcNAc)2 (Man)1 (PP-Dol)1 <=> (GlcNAc)2 (Man)2 (PP-Dol)1. GDP-D-mannose + G00003 <=> GDP + G00004 (R05973, EC 2.4.1.132). Catalysed by alpha-1,3/alpha-1,6-mannosyltransferase: alg2 (131522491).
5) (GlcNAc)2 (Man)2 (PP-Dol)1 <=> (GlcNAc)2 (Man)3 (PP-Dol)1. GDP-D-mannose + G00004 <=> GDP + G00005 (R06238, EC 2.4.1.257). Catalysed by alpha-1,3/alpha-1,6-mannosyltransferase: alg2.
6) (GlcNAc)2 (Man)3 (PP-Dol)1 <=> (GlcNAc)2 (Man)4 (PP-Dol)1. G00005 + GDP-D-mannose <=> G10526 + GDP (R06127, EC 2.4.1.131). Catalysed by alpha-1,2-mannosyltransferase: alg11 (131522980).
7) (GlcNAc)2 (Man)4 (PP-Dol)1 <=> (GlcNAc)2 (Man)5 (PP-Dol)1. G10526 + GDP-D-mannose <=> G00006 + GDP (R06128, EC 2.4.1.131). Catalysed by alpha-1,2-mannosyltransferase: alg11.
8) (GlcNAc)2 (Man)5 (PP-Dol)1 <=> (GlcNAc)2 (Man)6 (PP-Dol)1. Dolichyl phosphate D-mannose + G00006 <=> Dolichyl phosphate + G10595 (R06258, EC 2.4.1.258). Catalysed by alpha-1,3-mannosyltransferase: alg3 (131522783).
9) (GlcNAc)2 (Man)6 (PP-Dol)1 <=> (GlcNAc)2 (Man)7 (PP-Dol)1. Dolichyl phosphate D-mannose + G10595 <=> Dolichyl phosphate + G10596 (R06259, EC 2.4.1.259). Catalysed by alpha-1,2-mannosyltransferase: alg9 (131540514).
10) (GlcNAc)2 (Man)7 (PP-Dol)1 <=> (GlcNAc)2 (Man)8 (PP-Dol)1. Dolichyl phosphate D-mannose + G10596 <=> Dolichyl phosphate + G10597 (R06260, EC 2.4.1.260). Catalysed by alpha-1,6-mannosyltransferase: alg12 (131539026).
11) (GlcNAc)2 (Man)8 (PP-Dol)1 <=> (GlcNAc)2 (Man)9 (PP-Dol)1. Dolichyl phosphate D-mannose + G10597 <=> Dolichyl phosphate + G00007 (R06261, EC 2.4.1.261). Catalysed by alpha-1,2-mannosyltransferase: alg9.
12) From the substrate of step 1: Dolichyl phosphate <=> Dolichyl beta-D-glucosyl phosphate. UDP-glucose + Dolichyl phosphate <=> UDP + Dolichyl beta-D-glucosyl phosphate (R01005, EC 2.4.1.117). Catalysed by dolichyl-phosphate beta-glucosyltransferase: alg5 (131548631).
13) Dolichyl beta-D-glucosyl phosphate + (GlcNAc)2 (Man)9 (PP-Dol)1 <=> (Glc)1 (GlcNAc)2 (Man)9 (PP-Dol)1. Dolichyl D-glucosyl phosphate + G00007 <=> Dolichyl phosphate + G10598 (R06262, EC 2.4.1.267). Catalysed by alpha-1,3-glucosyltransferase: alg6 (131542436).
14) (Glc)1 (GlcNAc)2 (Man)9 (PP-Dol)1 <=> (Glc)2 (GlcNAc)2 (Man)9 (PP-Dol)1. Dolichyl D-glucosyl phosphate + G10598 <=> Dolichyl phosphate + G10599 (R06263, EC 2.4.1.265). Catalysed by alpha-1,3-glucosyltransferase: alg8 (131529529).
15) (Glc)2 (GlcNAc)2 (Man)9 (PP-Dol)1 <=> (Glc)3 (GlcNAc)2 (Man)9 (PP-Dol)1. Dolichyl D-glucosyl phosphate + G10599 <=> Dolichyl phosphate + G00008 (R06264, EC 2.4.1.256). Catalysed by alpha-1,2-glucosyltransferase: alg10 (131538307).

## Reaction sequence 6
1) Acetyl-CoA + Oxaloacetate <=> Citrate. Citrate + CoA <=> Acetyl-CoA + H2O + Oxaloacetate (R00351, EC 2.3.3.1). Catalysed by citrate synthase: cs (131531802).
2) Citrate <=> Isocitrate. Citrate <=> cis-Aconitate + H2O (R01325, EC 4.2.1.3). Catalysed by aconitate hydratase: aco1 (131544478), aco2 (131551424). Then: Isocitrate <=> cis-Aconitate + H2O (R01900, EC 4.2.1.3). Catalysed by aconitate hydratase: aco1, aco2. Alternatively: Citrate <=> Isocitrate (R01324, EC 4.2.1.3). Catalysed by aconitate hydratase: aco1, aco2.
3) Isocitrate <=> 2-Oxoglutarate. Isocitrate + NADP+ <=> Oxalosuccinate + NADPH + H+ (R01899, EC 1.1.1.42). Catalysed by isocitrate dehydrogenase: idh2 (131524380), idh1 (131547512). Then: Oxalosuccinate <=> 2-Oxoglutarate + CO2 (R00268, EC 1.1.1.42). Catalysed by isocitrate dehydrogenase: idh2, idh1. Alternatively: Isocitrate + NADP+ <=> 2-Oxoglutarate + CO2 + NADPH + H+ (R00267, EC 1.1.1.42). Catalysed by isocitrate dehydrogenase: idh2, idh1. Alternatively: Isocitrate + NAD+ <=> 2-Oxoglutarate + CO2 + NADH + H+ (R00709, EC 1.1.1.41). Catalysed by isocitrate dehydrogenase (NAD+): idh3b (131529089), 131531639, idh3g (131532593), idh3a (131534222).
4) 2-Oxoglutarate + Enzyme N6-(lipoyl)lysine => [Dihydrolipoyllysine-residue succinyltransferase] S-succinyldihydrolipoyllysine. 2-Oxoglutarate + Thiamin diphosphate <=> 3-Carboxy-1-hydroxypropyl-ThPP + CO2 (R00621, EC 1.2.4.2). Catalysed by 2-oxoglutarate dehydrogenase E1 component: ogdha (131545367), ogdhb (131548019), ogdhl (131552330). Then: 3-Carboxy-1-hydroxypropyl-ThPP + Enzyme N6-(lipoyl)lysine <=> [Dihydrolipoyllysine-residue succinyltransferase] S-succinyldihydrolipoyllysine + Thiamin diphosphate (R03316, EC 1.2.4.2). Catalysed by 2-oxoglutarate dehydrogenase E1 component: ogdha, ogdhb, ogdhl. Alternatively: 2-Oxoglutarate + Enzyme N6-(lipoyl)lysine <=> [Dihydrolipoyllysine-residue succinyltransferase] S-succinyldihydrolipoyllysine + CO2 (R01700, EC 1.2.4.2). Catalysed by 2-oxoglutarate dehydrogenase E1 component: ogdha, ogdhb, ogdhl.
5) [Dihydrolipoyllysine-residue succinyltransferase] S-succinyldihydrolipoyllysine => Succinyl-CoA + Enzyme N6-(dihydrolipoyl)lysine. Succinyl-CoA + Enzyme N6-(dihydrolipoyl)lysine <=> CoA + [Dihydrolipoyllysine-residue succinyltransferase] S-succinyldihydrolipoyllysine (R02570, EC 2.3.1.61). Catalysed by 2-oxoglutarate dehydrogenase E2 component (dihydrolipoamide succinyltransferase): dlst (131522908).
6) Enzyme N6-(dihydrolipoyl)lysine <=> Enzyme N6-(lipoyl)lysine. Enzyme N6-(dihydrolipoyl)lysine + NAD+ <=> Enzyme N6-(lipoyl)lysine + NADH + H+ (R07618, EC 1.8.1.4). Catalysed by dihydrolipoyl dehydrogenase: dldh (131534905).
7) Succinyl-CoA <=> Succinate. GTP + Succinate + CoA <=> GDP + Orthophosphate + Succinyl-CoA (R00432, EC 6.2.1.4). Catalysed by succinyl-CoA synthetase alpha subunit: suclg1 (131545394); succinyl-CoA synthetase beta subunit: sucla2 (131542262), suclg2 (131549085). Alternatively: ITP + Succinate + CoA <=> IDP + Orthophosphate + Succinyl-CoA (R00727, EC 6.2.1.4). Catalysed by succinyl-CoA synthetase alpha subunit: suclg1; succinyl-CoA synthetase beta subunit: sucla2, suclg2.
8) Succinate <=> Fumarate. Quinone + Succinate <=> Hydroquinone + Fumarate (R02164, EC 1.3.5.1). Catalysed by succinate dehydrogenase (ubiquinone) flavoprotein subunit: sdha (131526312); succinate dehydrogenase (ubiquinone) iron-sulfur subunit: sdhb (131530514), 131532398; succinate dehydrogenase (ubiquinone) cytochrome b560 subunit: sdhc (131553217); succinate dehydrogenase (ubiquinone) membrane anchor subunit: sdhdb (131520713), sdhda (131541119).
9) Fumarate <=> (S)-Malate. (S)-Malate <=> Fumarate + H2O (R01082, EC 4.2.1.2). Catalysed by fumarate hydratase, class II: fh (131551556).
10) (S)-Malate <=> Oxaloacetate. (S)-Malate + NAD+ <=> Oxaloacetate + NADH + H+ (R00342, EC 1.1.1.37). Catalysed by malate dehydrogenase: mdh1ab (131522771), mdh1aa (131548512); malate dehydrogenase: mdh2 (131548215).

## Reaction sequence 7
1) beta-D-Glucose 6-phosphate <=> D-Glucono-1,5-lactone 6-phosphate. beta-D-Glucose 6-phosphate + NADP+ <=> D-Glucono-1,5-lactone 6-phosphate + NADPH + H+ (R02736, EC 1.1.1.363, 1.1.1.49). Catalysed by glucose-6-phosphate 1-dehydrogenase: g6pd (131531986); hexose-6-phosphate dehydrogenase: h6pd (131542979). Alternatively: beta-D-Glucose 6-phosphate + NAD+ <=> D-Glucono-1,5-lactone 6-phosphate + NADH + H+ (R10907, EC 1.1.1.363). Catalysed by glucose-6-phosphate 1-dehydrogenase: g6pd.
2) D-Glucono-1,5-lactone 6-phosphate <=> 6-Phospho-D-gluconate. D-Glucono-1,5-lactone 6-phosphate + H2O <=> 6-Phospho-D-gluconate (R02035, EC 3.1.1.31). Catalysed by hexose-6-phosphate dehydrogenase: h6pd.
3) 6-Phospho-D-gluconate <=> D-Ribulose 5-phosphate. 6-Phospho-D-gluconate + NADP+ <=> D-Ribulose 5-phosphate + CO2 + NADPH + H+ (R01528, EC 1.1.1.44). Catalysed by 6-phosphogluconate dehydrogenase: pgd (131531750). Alternatively: 6-Phospho-D-gluconate + NAD+ <=> D-Ribulose 5-phosphate + CO2 + NADH + H+ (R10221, EC 1.1.1.343). Catalysed by 6-phosphogluconate dehydrogenase: pgd.
4) D-Ribulose 5-phosphate <=> D-Xylulose 5-phosphate (R01529, EC 5.1.3.1). Catalysed by ribulose-phosphate 3-epimerase: rpe (131547505).
5) From the product of step 3: D-Ribulose 5-phosphate <=> D-Ribose 5-phosphate. D-Ribose 5-phosphate <=> D-Ribulose 5-phosphate (R01056, EC 5.3.1.6). Catalysed by ribose 5-phosphate isomerase A: rpia (131551959).
6) D-Ribose 5-phosphate + D-Xylulose 5-phosphate <=> Sedoheptulose 7-phosphate + D-Glyceraldehyde 3-phosphate. Sedoheptulose 7-phosphate + D-Glyceraldehyde 3-phosphate <=> D-Ribose 5-phosphate + D-Xylulose 5-phosphate (R01641, EC 2.2.1.1). Catalysed by transketolase: tktb (131531868), tkta (131549943).
7) Sedoheptulose 7-phosphate + D-Glyceraldehyde 3-phosphate <=> D-Erythrose 4-phosphate + D-Fructose 6-phosphate (R08575, EC 2.2.1.2). Catalysed by transaldolase: taldo1 (131524911).
8) D-Erythrose 4-phosphate + D-Xylulose 5-phosphate <=> D-Fructose 6-phosphate + D-Glyceraldehyde 3-phosphate. D-Fructose 6-phosphate + D-Glyceraldehyde 3-phosphate <=> D-Erythrose 4-phosphate + D-Xylulose 5-phosphate (R01067, EC 2.2.1.1). Catalysed by transketolase: tktb, tkta.
9) D-Fructose 6-phosphate <=> alpha-D-Glucose 6-phosphate. alpha-D-Glucose 6-phosphate <=> D-Fructose 6-phosphate (R13199, EC 5.3.1.9). Catalysed by glucose-6-phosphate isomerase: gpib (131524940), gpia (131534308).
10) alpha-D-Glucose 6-phosphate <=> beta-D-Glucose 6-phosphate (R02739, EC 5.3.1.9). Catalysed by glucose-6-phosphate isomerase: gpib, gpia.

## Reaction sequence 8
1) alpha-D-Glucose <=> alpha-D-Glucose 6-phosphate. ATP + alpha-D-Glucose <=> ADP + alpha-D-Glucose 6-phosphate (R01786, EC 2.7.1.1). Catalysed by hexokinase: hk2 (131540510), hkdc1 (131552290), hk1 (131552291). Alternatively: alpha-D-Glucose + ADP <=> alpha-D-Glucose 6-phosphate + AMP (R09085, EC 2.7.1.147). Catalysed by ADP-dependent glucokinase: adpgk2 (131523372), adpgk (131533909).
2) alpha-D-Glucose 6-phosphate <=> D-Fructose 6-phosphate. Reaction R13199 (gpib, gpia), as in step 9 of reaction sequence 7.
3) D-Fructose 6-phosphate <=> D-Fructose 1,6-bisphosphate. ATP + D-Fructose 6-phosphate <=> ADP + D-Fructose 1,6-bisphosphate (R00756, EC 2.7.1.11). Catalysed by 6-phosphofructokinase 1: pfkpb (131520944), pfkma (131531743), pfkpa (131533038), pfkmb (131542223), pfkla (131546942), pfklb (131549145).
4) D-Fructose 1,6-bisphosphate <=> Glycerone phosphate + D-Glyceraldehyde 3-phosphate (R01068, EC 4.1.2.13). Catalysed by fructose-bisphosphate aldolase, class I: aldocb (131528594), aldoaa (131537485), aldoab (131551155), aldob (131553368), aldoca (131554426).
5) Glycerone phosphate <=> D-Glyceraldehyde 3-phosphate. D-Glyceraldehyde 3-phosphate <=> Glycerone phosphate (R01015, EC 5.3.1.1). Catalysed by triosephosphate isomerase (TIM): tpi1b (131521392), tpi1a (131525390).
6) D-Glyceraldehyde 3-phosphate <=> 3-Phospho-D-glyceroyl phosphate. D-Glyceraldehyde 3-phosphate + Orthophosphate + NAD+ <=> 3-Phospho-D-glyceroyl phosphate + NADH + H+ (R01061, EC 1.2.1.12). Catalysed by glyceraldehyde 3-phosphate dehydrogenase (phosphorylating): gapdh (131521755); glyceraldehyde-3-phosphate dehydrogenase (phosphorylating), spermatogenic: gapdhs (131521604).
7) 3-Phospho-D-glyceroyl phosphate <=> 3-Phospho-D-glycerate. ATP + 3-Phospho-D-glycerate <=> ADP + 3-Phospho-D-glyceroyl phosphate (R01512, EC 2.7.2.3). Catalysed by phosphoglycerate kinase: pgk1 (131529365).
8) 3-Phospho-D-glycerate <=> 2-Phospho-D-glycerate. 2-Phospho-D-glycerate <=> 3-Phospho-D-glycerate (R01518, EC 5.4.2.11). Catalysed by 2,3-bisphosphoglycerate-dependent phosphoglycerate mutase: pgam2 (131529260), pgam1b (131541253), pgam1a (131552471); bisphosphoglycerate/phosphoglycerate mutase: bpgm (131534269).
9) 2-Phospho-D-glycerate <=> Phosphoenolpyruvate. 2-Phospho-D-glycerate <=> Phosphoenolpyruvate + H2O (R00658, EC 4.2.1.11). Catalysed by enolase 1/2/3: eno2 (131525389), eno1a (131531995), eno3 (131532460), eno1b (131542123); enolase 4: eno4 (131523223).
10) Phosphoenolpyruvate <=> Pyruvate. ATP + Pyruvate <=> ADP + Phosphoenolpyruvate (R00200, EC 2.7.1.40). Catalysed by pyruvate kinase: pklr (131521330), pkma (131524713), pkmb (131534528).

## Reaction sequence 9
1) Dolichyl phosphate D-mannose + [Protein]-L-serine <=> (Man)1 (Ser/Thr)1. Dolichyl phosphate D-mannose + [Protein]-L-serine <=> Dolichyl phosphate + G13027 (R07620, EC 2.4.1.109). Catalysed by dolichyl-phosphate-mannose-protein mannosyltransferase: pomt2 (131522668), pomt1 (131541346).
2) (Man)1 (Ser/Thr)1 <=> (GlcNAc)1 (Man)1 (Ser/Thr)1. UDP-N-acetyl-D-glucosamine + G13027 <=> UDP + G13087 (R11407, EC 2.4.1.312). Catalysed by protein O-mannose beta-1,4-N-acetylglucosaminyltransferase: pomgnt2 (131522584).
3) (GlcNAc)1 (Man)1 (Ser/Thr)1 <=> O-mannose core M3. G13087 + UDP-N-acetyl-D-galactosamine <=> O-mannose core M3 + UDP (R12292, EC 2.4.1.313). Catalysed by beta-1,3-N-acetylgalactosaminyltransferase 2: b3galnt2 (131551766).
4) O-mannose core M3 <=> Phospho-core M3. O-mannose core M3 + ATP <=> Phospho-core M3 + ADP (R12293, EC 2.7.1.183). Catalysed by glycoprotein-mannosyl O6-kinase: pomk (131552254).
5) New starting compound: CTP + D-Ribitol 5-phosphate <=> CDP-ribitol. CTP + D-Ribitol 5-phosphate <=> Diphosphate + CDP-ribitol (R02921, EC 2.7.7.40). Catalysed by D-ribitol-5-phosphate cytidylyltransferase: crppa (131554292).
6) CDP-ribitol + Phospho-core M3 <=> (GalNAc)1 (GlcNAc)1 (Man)1 (Rib-ol)1 (P)2 (Ser/Thr)1. Phospho-core M3 + CDP-ribitol <=> G13093 + CMP (R12294, EC 2.7.8.-). Catalysed by fukutin: fktn (131540704).
7) (GalNAc)1 (GlcNAc)1 (Man)1 (Rib-ol)1 (P)2 (Ser/Thr)1 <=> (GalNAc)1 (GlcNAc)1 (Man)1 (Rib-ol)2 (P)3 (Ser/Thr)1. G13093 + CDP-ribitol <=> G13094 + CMP (R12295, EC 2.7.8.-). Catalysed by fukutin-related protein: fkrp (131554166).
8) (GalNAc)1 (GlcNAc)1 (Man)1 (Rib-ol)2 (P)3 (Ser/Thr)1 <=> (GalNAc)1 (GlcNAc)1 (Man)1 (Rib-ol)2 (Xyl)1 (P)3 (Ser/Thr)1. UDP-D-xylose + G13094 <=> UDP + G13095 (R12244, EC 2.4.2.61). Catalysed by alpha-dystroglycan beta1,4-xylosyltransferase: rxylt1 (131524000).
9) (GalNAc)1 (GlcNAc)1 (Man)1 (Rib-ol)2 (Xyl)1 (P)3 (Ser/Thr)1 <=> (GalNAc)1 (GlcA)1 (GlcNAc)1 (Man)1 (Rib-ol)2 (Xyl)1 (P)3 (Ser/Thr)1. G13095 + UDP-D-glucuronate <=> G13096 + UDP (R12296, EC 2.4.1.-). Catalysed by beta-1,4-glucuronyltransferase 1: b4gat1 (131544812).
10) (GalNAc)1 (GlcA)1 (GlcNAc)1 (Man)1 (Rib-ol)2 (Xyl)1 (P)3 (Ser/Thr)1 <=> (GalNAc)1 (GlcA)1 (GlcNAc)1 (Man)1 (Rib-ol)2 (Xyl)2 (P)3 (Ser/Thr)1. G13096 + UDP-D-xylose <=> G13097 + UDP (R12297, EC 2.4.2.-). Catalysed by glycosyltransferase-like protein LARGE: large2 (131524710), large1 (131539331).
11) (GalNAc)1 (GlcA)1 (GlcNAc)1 (Man)1 (Rib-ol)2 (Xyl)2 (P)3 (Ser/Thr)1 <=> (GalNAc)1 (GlcA)2 (GlcNAc)1 (Man)1 (Rib-ol)2 (Xyl)2 (P)3 (Ser/Thr)1. G13097 + UDP-D-glucuronate <=> G13098 + UDP (R12298, EC 2.4.1.-). Catalysed by glycosyltransferase-like protein LARGE: large2, large1.

## Reaction sequence 10 (genes listed for only part of it)
1) 5-Phospho-alpha-D-ribose 1-diphosphate + L-Glutamine <=> 5-Phosphoribosylamine. 5-Phosphoribosylamine + Diphosphate + L-Glutamate <=> L-Glutamine + 5-Phospho-alpha-D-ribose 1-diphosphate + H2O (R01072, EC 2.4.2.14). Catalysed by amidophosphoribosyltransferase: ppat (131527255).
2) 5-Phosphoribosylamine <=> 5'-Phosphoribosylglycinamide. ATP + 5-Phosphoribosylamine + Glycine <=> ADP + Orthophosphate + 5'-Phosphoribosylglycinamide (R04144, EC 6.3.4.13). Catalysed by phosphoribosylamine--glycine ligase / phosphoribosylglycinamide formyltransferase / phosphoribosylformylglycinamidine cyclo-ligase: gart (131541437).
3) 5'-Phosphoribosylglycinamide <=> 5'-Phosphoribosyl-N-formylglycinamide. 10-Formyltetrahydrofolate + 5'-Phosphoribosylglycinamide <=> Tetrahydrofolate + 5'-Phosphoribosyl-N-formylglycinamide (R04325, EC 2.1.2.2). Catalysed by phosphoribosylamine--glycine ligase / phosphoribosylglycinamide formyltransferase / phosphoribosylformylglycinamidine cyclo-ligase: gart.
4) 5'-Phosphoribosyl-N-formylglycinamide <=> 2-(Formamido)-N1-(5'-phosphoribosyl)acetamidine. ATP + 5'-Phosphoribosyl-N-formylglycinamide + L-Glutamine + H2O <=> ADP + Orthophosphate + 2-(Formamido)-N1-(5'-phosphoribosyl)acetamidine + L-Glutamate (R04463, EC 6.3.5.3). Catalysed by phosphoribosylformylglycinamidine synthase: pfas (131527159).
5) 2-(Formamido)-N1-(5'-phosphoribosyl)acetamidine <=> Aminoimidazole ribotide. ATP + 2-(Formamido)-N1-(5'-phosphoribosyl)acetamidine <=> ADP + Orthophosphate + Aminoimidazole ribotide (R04208, EC 6.3.3.1). Catalysed by phosphoribosylamine--glycine ligase / phosphoribosylglycinamide formyltransferase / phosphoribosylformylglycinamidine cyclo-ligase: gart.
6) Aminoimidazole ribotide <=> 5-Carboxyamino-1-(5-phospho-D-ribosyl)imidazole. Reaction R07404. No gene is listed for this step.
7) 5-Carboxyamino-1-(5-phospho-D-ribosyl)imidazole <=> 1-(5-Phospho-D-ribosyl)-5-amino-4-imidazolecarboxylate. Reaction R07405. No gene is listed for this step.
Alternative to steps 6-7: Aminoimidazole ribotide <=> 1-(5-Phospho-D-ribosyl)-5-amino-4-imidazolecarboxylate. 1-(5-Phospho-D-ribosyl)-5-amino-4-imidazolecarboxylate <=> Aminoimidazole ribotide + CO2 (R04209, EC 4.1.1.21). Catalysed by phosphoribosylaminoimidazole carboxylase / phosphoribosylaminoimidazole-succinocarboxamide synthase: paics (131527253).
8) 1-(5-Phospho-D-ribosyl)-5-amino-4-imidazolecarboxylate <=> 1-(5'-Phosphoribosyl)-5-amino-4-(N-succinocarboxamide)-imidazole. ATP + 1-(5-Phospho-D-ribosyl)-5-amino-4-imidazolecarboxylate + L-Aspartate <=> ADP + Orthophosphate + 1-(5'-Phosphoribosyl)-5-amino-4-(N-succinocarboxamide)-imidazole (R04591, EC 6.3.2.6). Catalysed by phosphoribosylaminoimidazole carboxylase / phosphoribosylaminoimidazole-succinocarboxamide synthase: paics.
9) 1-(5'-Phosphoribosyl)-5-amino-4-(N-succinocarboxamide)-imidazole <=> 1-(5'-Phosphoribosyl)-5-amino-4-imidazolecarboxamide. 1-(5'-Phosphoribosyl)-5-amino-4-(N-succinocarboxamide)-imidazole <=> Fumarate + 1-(5'-Phosphoribosyl)-5-amino-4-imidazolecarboxamide (R04559, EC 4.3.2.2). Catalysed by adenylosuccinate lyase: adsl (131536184).
10) 1-(5'-Phosphoribosyl)-5-amino-4-imidazolecarboxamide <=> 1-(5'-Phosphoribosyl)-5-formamido-4-imidazolecarboxamide. 10-Formyltetrahydrofolate + 1-(5'-Phosphoribosyl)-5-amino-4-imidazolecarboxamide <=> Tetrahydrofolate + 1-(5'-Phosphoribosyl)-5-formamido-4-imidazolecarboxamide (R04560, EC 2.1.2.3). Catalysed by phosphoribosylaminoimidazolecarboxamide formyltransferase / IMP cyclohydrolase: atic (131530183).
11) 1-(5'-Phosphoribosyl)-5-formamido-4-imidazolecarboxamide <=> IMP. IMP + H2O <=> 1-(5'-Phosphoribosyl)-5-formamido-4-imidazolecarboxamide (R01127, EC 3.5.4.10). Catalysed by phosphoribosylaminoimidazolecarboxamide formyltransferase / IMP cyclohydrolase: atic.

## Reaction sequence 11
1) L-Lysine <=> N6-(L-1,3-Dicarboxypropyl)-L-lysine. N6-(L-1,3-Dicarboxypropyl)-L-lysine + NADP+ + H2O <=> L-Lysine + 2-Oxoglutarate + NADPH + H+ (R00716, EC 1.5.1.8). Catalysed by alpha-aminoadipic semialdehyde synthase: aass (131534050).
2) N6-(L-1,3-Dicarboxypropyl)-L-lysine <=> L-2-Aminoadipate 6-semialdehyde. N6-(L-1,3-Dicarboxypropyl)-L-lysine + NAD+ + H2O <=> L-Glutamate + L-2-Aminoadipate 6-semialdehyde + NADH + H+ (R02313, EC 1.5.1.9). Catalysed by alpha-aminoadipic semialdehyde synthase: aass.
3) L-2-Aminoadipate 6-semialdehyde <=> L-2-Aminoadipate. L-2-Aminoadipate 6-semialdehyde + NAD+ + H2O <=> L-2-Aminoadipate + NADH + H+ (R03102, EC 1.2.1.31). Catalysed by aldehyde dehydrogenase family 7 member A1: aldh7a1 (131547733). Alternatively: L-2-Aminoadipate 6-semialdehyde + NADP+ + H2O <=> L-2-Aminoadipate + NADPH + H+ (R03103, EC 1.2.1.31). Catalysed by aldehyde dehydrogenase family 7 member A1: aldh7a1.
4) L-2-Aminoadipate <=> 2-Oxoadipate. L-2-Aminoadipate + 2-Oxoglutarate <=> 2-Oxoadipate + L-Glutamate (R01939, EC 2.6.1.39). Catalysed by kynurenine/2-aminoadipate aminotransferase: aadat (131544814).
5) 2-Oxoadipate + Enzyme N6-(lipoyl)lysine => [Dihydrolipoyllysine-residue succinyltransferase] S-glutaryldihydrolipoyllysine. 2-Oxoadipate + Enzyme N6-(lipoyl)lysine <=> [Dihydrolipoyllysine-residue succinyltransferase] S-glutaryldihydrolipoyllysine + CO2 (R01940, EC 1.2.4.-). Catalysed by 2-oxoadipate dehydrogenase E1 component: dhtkd1 (131534060). Alternatively: 2-Oxoadipate + Thiamin diphosphate <=> 4-Carboxy-1-hydroxybutyryl-ThPP + CO2 (R13166, EC 1.2.4.-). Catalysed by 2-oxoadipate dehydrogenase E1 component: dhtkd1. Then: 4-Carboxy-1-hydroxybutyryl-ThPP + Enzyme N6-(lipoyl)lysine <=> [Dihydrolipoyllysine-residue succinyltransferase] S-glutaryldihydrolipoyllysine + Thiamin diphosphate (R13167, EC 1.2.4.-). Catalysed by 2-oxoadipate dehydrogenase E1 component: dhtkd1.
6) [Dihydrolipoyllysine-residue succinyltransferase] S-glutaryldihydrolipoyllysine => Glutaryl-CoA. Glutaryl-CoA + Enzyme N6-(dihydrolipoyl)lysine <=> CoA + [Dihydrolipoyllysine-residue succinyltransferase] S-glutaryldihydrolipoyllysine (R02571, EC 2.3.1.61). Catalysed by 2-oxoglutarate dehydrogenase E2 component (dihydrolipoamide succinyltransferase): dlst.
Alternative to steps 5-6: 2-Oxoadipate <=> Glutaryl-CoA. 2-Oxoadipate + CoA + NAD+ <=> Glutaryl-CoA + CO2 + NADH + H+ (R01933, EC 1.2.1.-). Catalysed by dihydrolipoyl dehydrogenase: dldh; 2-oxoglutarate dehydrogenase E2 component (dihydrolipoamide succinyltransferase): dlst; 2-oxoadipate dehydrogenase E1 component: dhtkd1.
7) New starting compound: Enzyme N6-(dihydrolipoyl)lysine <=> Enzyme N6-(lipoyl)lysine. Reaction R07618 (dldh), as in step 6 of reaction sequence 6.
8) From the product of step 6: Glutaryl-CoA <=> Crotonoyl-CoA. Glutaryl-CoA + Electron-transferring flavoprotein <=> Crotonoyl-CoA + Reduced electron-transferring flavoprotein + CO2 (R02488, EC 1.3.8.6). Catalysed by glutaryl-CoA dehydrogenase: gcdhb (131536021), gcdha (131543102).
9) Crotonoyl-CoA <=> (S)-3-Hydroxybutanoyl-CoA. Reaction R03026 (echs1, ehhadh, hadhab, hadhaa), as in step 26 of reaction sequence 2.
10) (S)-3-Hydroxybutanoyl-CoA <=> Acetoacetyl-CoA. Reaction R01975 (hadh, ehhadh), as in step 27 of reaction sequence 2.

## Reaction sequence 12 (genes listed for only part of it)
1) L-Methionine <=> S-Adenosyl-L-methionine. Orthophosphate + Diphosphate + S-Adenosyl-L-methionine <=> ATP + L-Methionine + H2O (R00177, EC 2.5.1.6). Catalysed by S-adenosylmethionine synthetase: mat2b (131529393), mat2ab (131540857), mat2aa (131548261), mat2al (131548515), mat1a (131552205).
2) S-Adenosyl-L-methionine <=> S-Adenosylmethioninamine. S-Adenosyl-L-methionine + H+ <=> S-Adenosylmethioninamine + CO2 (R00178, EC 4.1.1.50). Catalysed by S-adenosylmethionine decarboxylase: amd1 (131527721).
3) S-Adenosylmethioninamine <=> 5'-Methylthioadenosine. S-Adenosylmethioninamine + Putrescine <=> 5'-Methylthioadenosine + Spermidine (R01920, EC 2.5.1.16). Catalysed by spermidine synthase: srm (131532009).
4) 5'-Methylthioadenosine <=> 5-Methylthio-D-ribose. Reaction R01401. No gene is listed for this step.
5) 5-Methylthio-D-ribose <=> S-Methyl-5-thio-D-ribose 1-phosphate. Reaction R04143. No gene is listed for this step.
Alternative to steps 4-5: 5'-Methylthioadenosine <=> S-Methyl-5-thio-D-ribose 1-phosphate. 5'-Methylthioadenosine + Orthophosphate <=> Adenine + S-Methyl-5-thio-D-ribose 1-phosphate (R01402, EC 2.4.2.28). Catalysed by 5'-methylthioadenosine phosphorylase: mtap (131540276); purine-nucleoside/S-methyl-5'-thioadenosine phosphorylase / adenosine deaminase: lacc1 (131547086).
6) S-Methyl-5-thio-D-ribose 1-phosphate <=> S-Methyl-5-thio-D-ribulose 1-phosphate (R04420, EC 5.3.1.23). Catalysed by methylthioribose-1-phosphate isomerase: mri1 (131538949).
7) S-Methyl-5-thio-D-ribulose 1-phosphate <=> 2,3-Diketo-5-methylthiopentyl-1-phosphate. S-Methyl-5-thio-D-ribulose 1-phosphate <=> 2,3-Diketo-5-methylthiopentyl-1-phosphate + H2O (R07392, EC 4.2.1.109). Catalysed by methylthioribulose-1-phosphate dehydratase: apip (131544098).
8) 2,3-Diketo-5-methylthiopentyl-1-phosphate <=> 2-Hydroxy-3-keto-5-methylthiopentenyl-1-phosphate. Reaction R07393. No gene is listed for this step.
9) 2-Hydroxy-3-keto-5-methylthiopentenyl-1-phosphate <=> 1,2-Dihydroxy-5-(methylthio)pent-1-en-3-one. Reaction R07394. No gene is listed for this step.
Alternative to steps 8-9: 2,3-Diketo-5-methylthiopentyl-1-phosphate <=> 1,2-Dihydroxy-5-(methylthio)pent-1-en-3-one. 2,3-Diketo-5-methylthiopentyl-1-phosphate + H2O <=> 1,2-Dihydroxy-5-(methylthio)pent-1-en-3-one + Orthophosphate (R07395, EC 3.1.3.77). Catalysed by enolase-phosphatase E1: enoph1 (131548519).
10) 1,2-Dihydroxy-5-(methylthio)pent-1-en-3-one <=> 4-Methylthio-2-oxobutanoic acid. 1,2-Dihydroxy-5-(methylthio)pent-1-en-3-one + Oxygen <=> 4-Methylthio-2-oxobutanoic acid + Formate (R07364, EC 1.13.11.54). Catalysed by 1,2-dihydroxy-3-keto-5-methylthiopentene dioxygenase: adi1 (131522754).
11) 4-Methylthio-2-oxobutanoic acid <=> L-Methionine. 4-Methylthio-2-oxobutanoic acid + L-Glutamate <=> L-Methionine + 2-Oxoglutarate (R07396, EC 2.6.1.5). Catalysed by tyrosine aminotransferase: tat (131524299).

## Reaction sequence 13
1) L-Leucine <=> 4-Methyl-2-oxopentanoate. L-Leucine + 2-Oxoglutarate <=> 4-Methyl-2-oxopentanoate + L-Glutamate (R01090, EC 2.6.1.42). Catalysed by branched-chain amino acid aminotransferase: bcat2 (131535988), bcat1 (131539273).
2) 4-Methyl-2-oxopentanoate + Enzyme N6-(lipoyl)lysine => [Dihydrolipoyllysine-residue (2-methylpropanoyl)transferase] S-(3-methylbutanoyl)dihydrolipoyllysine. 4-Methyl-2-oxopentanoate + Thiamin diphosphate <=> 3-Methyl-1-hydroxybutyl-ThPP + CO2 (R07601, EC 1.2.4.4). Catalysed by 2-oxoisovalerate dehydrogenase E1 component subunit alpha: bckdha (131524792); 2-oxoisovalerate dehydrogenase E1 component subunit beta: bckdhb (131522206). Then: 3-Methyl-1-hydroxybutyl-ThPP + Enzyme N6-(lipoyl)lysine <=> [Dihydrolipoyllysine-residue (2-methylpropanoyl)transferase] S-(3-methylbutanoyl)dihydrolipoyllysine + Thiamin diphosphate (R07602, EC 1.2.4.4). Catalysed by 2-oxoisovalerate dehydrogenase E1 component subunit alpha: bckdha; 2-oxoisovalerate dehydrogenase E1 component subunit beta: bckdhb.
3) [Dihydrolipoyllysine-residue (2-methylpropanoyl)transferase] S-(3-methylbutanoyl)dihydrolipoyllysine <=> 3-Methylbutanoyl-CoA + Enzyme N6-(dihydrolipoyl)lysine. 3-Methylbutanoyl-CoA + Enzyme N6-(dihydrolipoyl)lysine <=> CoA + [Dihydrolipoyllysine-residue (2-methylpropanoyl)transferase] S-(3-methylbutanoyl)dihydrolipoyllysine (R04097, EC 2.3.1.168). Catalysed by 2-oxoisovalerate dehydrogenase E2 component (dihydrolipoyl transacylase): dbt (131529621), 131551069.
4) Enzyme N6-(dihydrolipoyl)lysine <=> Enzyme N6-(lipoyl)lysine. Reaction R07618 (dldh), as in step 6 of reaction sequence 6.
5) From the product of step 3: 3-Methylbutanoyl-CoA <=> 3-Methylcrotonyl-CoA. 3-Methylbutanoyl-CoA + FAD <=> 3-Methylcrotonyl-CoA + FADH2 (R04095, EC 1.3.8.4, 1.3.8.7). Catalysed by acyl-CoA dehydrogenase: acadm; isovaleryl-CoA dehydrogenase: ivd (131522995).
6) 3-Methylcrotonyl-CoA <=> 3-Methylglutaconyl-CoA. ATP + 3-Methylcrotonyl-CoA + HCO3- <=> ADP + Orthophosphate + 3-Methylglutaconyl-CoA (R04138, EC 6.4.1.4). Catalysed by 3-methylcrotonyl-CoA carboxylase alpha subunit: mccc1 (131529635); 3-methylcrotonyl-CoA carboxylase beta subunit: mccc2 (131540064), si:ch211-198n5.11 (131545343).
7) 3-Methylglutaconyl-CoA <=> (S)-3-Hydroxy-3-methylglutaryl-CoA. (S)-3-Hydroxy-3-methylglutaryl-CoA <=> 3-Methylglutaconyl-CoA + H2O (R02085, EC 4.2.1.18). Catalysed by methylglutaconyl-CoA hydratase: auh (131548435).
8) (S)-3-Hydroxy-3-methylglutaryl-CoA <=> Acetoacetate. (S)-3-Hydroxy-3-methylglutaryl-CoA <=> Acetyl-CoA + Acetoacetate (R01360, EC 4.1.3.4). Catalysed by hydroxymethylglutaryl-CoA lyase: hmgcl (131523321), hmgcll1 (131551964).

## Reaction sequence 14
1) Oxaloacetate <=> Phosphoenolpyruvate. GTP + Oxaloacetate <=> GDP + Phosphoenolpyruvate + CO2 (R00431, EC 4.1.1.32). Catalysed by phosphoenolpyruvate carboxykinase (GTP): pck2 (131533420), pck1 (131542585). Alternatively: ITP + Oxaloacetate <=> IDP + Phosphoenolpyruvate + CO2 (R00726, EC 4.1.1.32). Catalysed by phosphoenolpyruvate carboxykinase (GTP): pck2, pck1.
2) Phosphoenolpyruvate <=> 2-Phospho-D-glycerate. Reaction R00658 (eno2, eno1a, eno3, eno1b, eno4), as in step 9 of reaction sequence 8.
3) 2-Phospho-D-glycerate <=> 3-Phospho-D-glycerate. Reaction R01518 (pgam2, pgam1b, pgam1a, bpgm), as in step 8 of reaction sequence 8.
4) 3-Phospho-D-glycerate <=> 3-Phospho-D-glyceroyl phosphate. Reaction R01512 (pgk1), as in step 7 of reaction sequence 8.
5) 3-Phospho-D-glyceroyl phosphate <=> D-Glyceraldehyde 3-phosphate. Reaction R01061 (gapdh, gapdhs), as in step 6 of reaction sequence 8.
6) D-Glyceraldehyde 3-phosphate <=> Glycerone phosphate. Reaction R01015 (tpi1b, tpi1a), as in step 5 of reaction sequence 8.

Name of this pathway: Metabolic pathways - Onychostoma macrolepis
KEGG pathway omc01100
